Cardiolipin Biosynthesis CL(i-12:0/13:0/17:0/21:0) (SMP0227951)

Organism: Homo sapiens
Category: Metabolite Pathway / Metabolic

Description
Cardiolipin (CL) is an important component of the inner mitochondrial membrane where it constitutes about 20% of the total lipid composition. It is essential for the optimal function of numerous enzymes that are involved in mitochondrial energy metabolism (Wikipedia). Cardiolipin biosynthesis occurs mainly in the mitochondria, but there also exists an alternative synthesis route for CDP-diacylglycerol that takes place in the endoplasmic reticulum. This second route may supplement this pathway. All membrane-localized enzymes are coloured dark green in the image. First, dihydroxyacetone phosphate (or glycerone phosphate) from glycolysis is used by the cytosolic enzyme glycerol-3-phosphate dehydrogenase [NAD(+)] to synthesize sn-glycerol 3-phosphate. Second, the mitochondrial outer membrane enzyme glycerol-3-phosphate acyltransferase esterifies an acyl-group to the sn-1 position of sn-glycerol 3-phosphate to form 1-acyl-sn-glycerol 3-phosphate (lysophosphatidic acid or LPA). Third, the enzyme 1-acyl-sn-glycerol-3-phosphate acyltransferase converts LPA into phosphatidic acid (PA or 1,2-diacyl-sn-glycerol 3-phosphate) by esterifying an acyl-group to the sn-2 position of the glycerol backbone. PA is then transferred to the inner mitochondrial membrane to continue cardiolipin synthesis. Fourth, magnesium-dependent phosphatidate cytidylyltransferase catalyzes the conversion of PA into CDP-diacylglycerol. Fifth, CDP-diacylglycerol--glycerol-3-phosphate 3-phosphatidyltransferase synthesizes phosphatidylglycerophosphate (PGP). Sixth, phosphatidylglycerophosphatase and protein-tyrosine phosphatase dephosphorylates PGP to form phosphatidylglycerol (PG). Last, cardiolipin synthase catalyzes the synthesis of cardiolipin by transferring a phosphatidyl group from a second CDP-diacylglycerol to PG. It requires a divalent metal cation cofactor.

Reactions among these elements
1. Dihydroxyacetone phosphate + NADH => Glycerol 3-phosphate + NAD; catalysed by Glycerol-3-phosphate dehydrogenase [NAD(+)], cytoplasmic (GPD1)
2. Isododecanoyl-CoA + Glycerol 3-phosphate => Coenzyme A + LysoPA(i-12:0/0:0); catalysed by Glycerol-3-phosphate acyltransferase (GPAM)

Proteins
Glycerol-3-phosphate dehydrogenase [NAD(+)], cytoplasmic (GPD1, P21695); 1-Acyl-sn-glycerol-3-phosphate acyltransferase epsilon (AGPAT5, Q9NUQ2); Phosphatidate cytidylyltransferase 2 (CDS2, O95674); CDP-diacylglycerol--glycerol-3-phosphate 3-phosphatidyltransferase, mitochondrial (PGS1, Q32NB8); Phosphatidylglycerophosphatase and protein-tyrosine phosphatase 1 (PTPMT1, Q8WUK0); Cardiolipin synthase (CRLS1, Q9UJA2); Glycerol-3-phosphate acyltransferase

Genes in the diagram
GPAM

Metabolites
Coenzyme A; Cytidine monophosphate; Cytidine triphosphate; Dihydroxyacetone phosphate; Glycerol 3-phosphate; Hydrogen Ion; Isododecanoyl-CoA; LysoPA(i-12:0/0:0); NAD; NADH; PG(16:0/16:0); Phosphate; Pyrophosphate; Tridecanoyl-CoA; Water

References
PMID 16678169, PMID 21173190, PMID 22409430, PMID 18238778, PMID 24549054, PMID 7772607, PMID 14702039, PMID 17974005